AGORA2 Actinobacillus pleuropneumoniae serovar 4 str M62: Alanine and aspartate metabolism
Organism: Actinobacillus pleuropneumoniae serovar 4 str M62
8 reactions and 10 genes.

reaction | equation | compartment | EC | gene rule | PMID
Alanine Racemase | L-alanine <=> D-alanine | cytosol | 5.1.1.1 | 754255.3.275.peg | -
D-alanine--D-alanine ligase (EC 6.3.2.4) | 2 D-alanine + ATP => ADP + D-Alanyl-D-alanine + H+ + phosphate | cytosol | 6.3.2.4 | - | -
Argininosuccinate Lyase | N(omega)-(L-Arginino)succinate <=> L-arginine + Fumarate | cytosol | 4.3.2.1 | 754255.3.1213_26.peg or 754255.3.836_25.peg | -
Argininosuccinate Synthase | L-aspartate + ATP + L-citrulline => AMP + N(omega)-(L-Arginino)succinate + H+ + Diphosphate | cytosol | 6.3.4.5 | 754255.3.455_23.peg | -
asparagine synthetase | L-aspartate + ATP + Ammonium => AMP + L-asparagine + H+ + Diphosphate | cytosol | 6.3.1.1 | 754255.3.2161.peg | -
L-Asparagine Amidohydrolase / Cyanoamino Acid Metabolism / Nitrogen Metabolism Ec:3.5.1.1 Ec:3.5.1.38 | L-asparagine + H2O => L-aspartate + Ammonium | cytosol | 3.5.1.38 | 754255.3.154_15.peg or 754255.3.657_15.peg | -
L-aspartase | L-aspartate => Fumarate + Ammonium | cytosol | 4.3.1.1 | WP_005604833.1 or APPSER4_RS05435 | -
Aspartate Transaminase | 2-Oxoglutarate + L-aspartate <=> L-glutamate + Oxaloacetate | cytosol | 2.6.1.1 | 754255.3.659.peg | -